One subsystem of MEintmetabat1719Balanced (celawson87/reverseEcology), a genome-scale metabolic model of an organism or community that the file does not name: 4 reactions and 5 genes.

reaction | equation | compartment | EC | gene rule | PMID
LL-2,6-Diaminoheptanedioate 2-epimerase | LL-2,6-Diaminopimelate <=> meso-2,6-Diaminopimelate | cytoplasm | 5.1.1.7 | kb|g.236100.CDS.223 | -
meso-2,6-Diaminoheptanedioate carboxy-lyase | H+ + meso-2,6-Diaminopimelate => CO2 + L-Lysine | cytoplasm | 4.1.1.20 | kb|g.236100.CDS.801 | -
Succinyl-CoA:2,3,4,5-tetrahydropyridine-2,6-dicarboxylate | H2O + Succinyl-CoA + tetrahydrodipicolinate => CoA + N-Succinyl-L-2-amino-6-oxopimelate | cytoplasm | 2.3.1.117 | kb|g.236100.CDS.302 or kb|g.236100.CDS.1793 | -
N-Succinyl-L-2,6-diaminoheptanedioate:2-ocoglytarate | 2-Oxoglutarate + N-Succinyl-L-2,6-diaminopimelate <=> L-Glutamate + N-Succinyl-L-2-amino-6-oxopimelate | cytoplasm | 2.6.1.17 | kb|g.236100.CDS.225 | -

Subsystem: Lysine Biosynthesis DAP Pathway